Galactose metabolism in Salmonella enterica subsp enterica serovar Typhimurium str 14028S
Subsystem of AGORA2 Salmonella enterica subsp enterica serovar Typhimurium str 14028S, a genome-scale metabolic model of Salmonella enterica subsp enterica serovar Typhimurium str 14028S, version 2.01. It holds 12 reactions and 20 genes.

1. galactose-6-phosphate isomerase (GAL6PI), EC 5.3.1.26
   6-Phospho-D-galactose <-> D-Tagatose 6-phosphate  (cytosol)
   Genes: STM14_RS01085 or WP_000151691.1

2. Galactitol-1-phosphate dehydrogenase (GLTPD), EC 1.1.1.251
   Galactitol 1-phosphate + NAD+ <-> H+ + NADH + D-Tagatose 6-phosphate  (cytosol)
   Genes: (STM14_RS17350 or WP_000844174.1) or (STM14_RS17350 or WP_000844174.1)

3. galactonate dehydratase (GALCTND), EC 4.2.1.6
   D-Galactonate -> 2-Dehydro-3-deoxy-D-galactonate + H2O  (cytosol)
   Genes: STM14_RS20210 or STM14_RS20210

4. 2-dehydro-3-deoxygalactonokinase (DDGALK), EC 2.7.1.58
   2-Dehydro-3-deoxy-D-galactonate + ATP -> 2-Dehydro-3-deoxy-D-galactonate 6-phosphate + ADP + H+  (cytosol)
   Genes: STM14_RS20220

5. 2-dehydro-3-deoxy-6-phosphogalactonate aldolase (DDPGALA), EC 4.1.2.21
   2-Dehydro-3-deoxy-D-galactonate 6-phosphate <-> Glyceraldehyde 3-phosphate + Pyruvate  (cytosol)
   Genes: STM14_RS20215 or STM14_RS17105

6. Galactokinase (GALK), EC 2.7.1.6
   ATP + D-Galactose -> ADP + D-galactopyranose 1-phosphate + H+  (cytosol)
   Genes: STM14_RS04495 or WP_001049367.1

7. Galactose-1-Phosphate Uridylyltransferase (GALT), EC 2.7.7.10, 2.7.7.64
   D-galactopyranose 1-phosphate + H+ + UTP <-> Diphosphate + UDP-D-galactose(2-)  (cytosol)
   Genes: STM14_RS04500 or WP_000187473.1

8. UDPglucose 4-Epimerase (UDPG4E), EC 5.1.3.2
   UDPglucose <-> UDP-D-galactose(2-)  (cytosol)
   Genes: STM14_RS11650 or WP_001265465.1 or STM14_RS04505

9. UDPglucose-Hexose-1-Phosphate Uridylyltransferase (UGLT), EC 2.7.7.12
   D-galactopyranose 1-phosphate + UDPglucose <-> D-Glucose 1-phosphate + UDP-D-galactose(2-)  (cytosol)

10. UTP-Glucose-1-Phosphate Uridylyltransferase (GALU), EC 2.7.7.9
   D-Glucose 1-phosphate + H+ + UTP <-> Diphosphate + UDPglucose  (cytosol)
   Genes: WP_000981469.1 or WP_000729450.1 or STM14_RS11695 or STM14_RS09655

11. galactitol-1-phosphate:NAD+ oxidoreductase (GTLPOR)
   Galactitol 1-phosphate + NAD+ <-> L-Tagatose 6-phosphate + NADH  (cytosol)
   Genes: STM14_RS17350 or WP_000844174.1

12. 1,4-Lactone hydroxyacylhydrolase (LHAH)
   1,4-Lactone + H2O <-> 4-Hydroxyacid + H+  (cytosol)
   Genes: WP_000560527.1

Genes: STM14_RS20220, STM14_RS20215, STM14_RS17105, STM14_RS01085, WP_000151691.1, STM14_RS20210, STM14_RS04495, WP_001049367.1, STM14_RS04500, WP_000187473.1, WP_000981469.1, WP_000729450.1, STM14_RS11695, STM14_RS09655, STM14_RS17350, WP_000844174.1, WP_000560527.1, STM14_RS11650, WP_001265465.1, STM14_RS04505